1017.4 (emmamglass/Bacterial_Pathogens_GENRE_Database): Cysteine and methionine metabolism
Organism: Capnocytophaga gingivalis
24 reactions and 25 genes.
The model file names no subsystems; reactions are grouped by the subsystem or pathway that their identifiers have in BiGG, VMH, KEGG or MetaCyc, so a group may be only a fragment of its pathway.
The model names genes by KEGG entries, such as mbas:ALGA_4344. These are probably homologs, not this organism's own genes.

reaction | equation | compartment | EC | gene rule | PMID
Serine Acetyltransferase | Acetyl-CoA + L-Serine ⇌ CoA + O-Acetyl-L-serine | cytosol | 2.3.1.30 | mbas:ALGA_4344 or cgh:CGC50_04925 | -
Cysteine Synthase | H2S + O-Acetyl-L-serine → Acetate + L-Cysteine | cytosol | 2.5.1.47, 2.5.1.65 | cgh:CGC50_04930 or pfla:Pflav_073950 | -
CGT | Mercaptopyruvate + L-Glutamate ⇌ 2-Oxoglutarate + L-Cysteine | cytosol | 2.6.1.1, 2.6.1.3 | cgh:CGC50_03780 | -
L-Cysteate:2-oxoglutarate aminotransferase | L-Cysteate + 2-Oxoglutarate ⇌ L-Glutamate + 3-Sulfopyruvate | cytosol | 2.6.1.1 | cgh:CGC50_03780 | -
3-Sulfino-L-Alanine:2-Oxoglutarate Aminotransferase | 3-Sulfinoalanine + 2-Oxoglutarate ⇌ 3-Sulfinopyruvate + L-Glutamate | cytosol | 2.6.1.1 | cgh:CGC50_03780 | -
2-keto-4-methylthiobutyrate transamination | 4-methylthio 2-oxobutyrate + L-Glutamate ⇌ 2-Oxoglutarate + L-Methionine | cytosol | 2.6.1.5, 2.6.1.57 | mdv:C5Q96_00430 | -
5-Methyltetrahydrofolate:L-homocysteine S-methyltransferase | Homocysteine + 5-Methyltetrahydrofolate ⇌ L-Methionine + Tetrahydrofolate | cytosol | 2.1.1.13 | daa:AKL17_2636 | -
Methionine Adenosyltransferase | H2O + ATP + L-Methionine → Phosphate + PPi + S-Adenosyl-L-methionine + H+ | cytosol | 2.5.1.6 | cgh:CGC50_02545 | -
DNA (cytosine-5-)-methyltransferase | S-Adenosyl-L-methionine + DNA cytosine ⇌ S-Adenosyl-homocysteine + DNA 5-methylcytosine + H+ | cytosol | 2.1.1.37 | cgh:CGC50_00155 or mbh:MMB_0688 or ank:AnaeK_3948 or cgh:CGC50_12450 or azi:AzCIB_0130 or cgh:CGC50_09070 | -
S-Adenosyl-L-homocysteine homocysteinylribohydrolase | H2O + S-Adenosyl-homocysteine ⇌ S-Ribosylhomocysteine + Adenine | cytosol | 3.2.2.9 | cgh:CGC50_08265 | -
S-Methyl-5'-Thioadenosine:Phosphate S-Methyl-5-Thio-Alpha-D-Ribosyl-Transferase | methylthioribose-1-phosphate + Adenine → 5-Methylthioadenosine + Phosphate | cytosol | 2.4.2.28 | thef:E1B22_09150 | -
Putrescine Aminopropyltransferase | S-Adenosylmethioninamine + Putrescine ⇌ Spermidine + H+ + 5-Methylthioadenosine | cytosol | 2.5.1.16 | cgh:CGC50_04625 | -
S-Adenosylmethioninamine:Spermidine 3-Aminopropyltransferase | Spermine + H+ + 5-Methylthioadenosine ⇌ Spermidine + S-Adenosylmethioninamine | cytosol | 2.5.1.16, 2.5.1.22 | cgh:CGC50_04625 | -
5'-methylthioadenosine nucleosidase | H2O + 5-Methylthioadenosine ⇌ 5-Methylthio-D-ribose + Adenine | cytosol | 3.2.2.16, 3.2.2.9 | cgh:CGC50_08265 | -
S-(5-deoxy-D-ribos-5-yl)-L-homocysteine homocysteine-lyase[(4S)-4,5-dihydroxypentan-2,3-dione-forming] | S-Ribosylhomocysteine → N-(3-Oxododecanoyl)homoserine lactone + Homocysteine | cytosol | 4.4.1.21 | cgh:CGC50_09820 | -
5-Methyltetrahydropteroyltriglutamate---Homocysteine S-Methyltransferase | Homocysteine + 5-Methyltetrahydropteroyltri-L-glutamate → L-Methionine + Tetrahydropteroyltri-L-glutamate | cytosol | 2.1.1.14 | cgh:CGC50_13140 | -
(R)-2-hydroxyacid:NAD+ oxidoreductase | (2R)-3-Sulfolactate + NAD ⇌ 3-Sulfopyruvate + NADH + H+ | cytosol | 1.1.1.272, 1.1.1.337 | cgh:CGC50_10690 | -
L-Cysteine Hydrogen-Sulfide-Lyase (Deaminating; Pyruvate-Forming) | H2O + L-Cysteine → NH3 + Pyruvate + H+ + H2S | cytosol | 4.1.99.1, 4.4.1.1, 4.4.1.28 | cgh:CGC50_12555 or chg:AXF12_04455 | -
L-Cystine L-Cysteine-Lyase (Deaminating) | L-Cystine + H2O ⇌ Thiocysteine + NH3 + Pyruvate | cytosol | 4.4.1.1, 4.4.1.8 | cgh:CGC50_12555 or chg:AXF12_04455 | -
O-Acetyl-L-Homoserine:Hydrogen Sulfide S-(3-Amino-3-Carboxypropyl)Transferase | H2S + O-Acetyl-L-homoserine → Acetate + Homocysteine | cytosol | 2.5.1.49, 4.2.99.10 | cgh:CGC50_04680 | -
Homoserine O-Succinyltransferase | Succinyl-CoA + L-Homoserine → O-Succinyl-L-homoserine + CoA | cytosol | 2.3.1.46 | cgh:CGC50_10620 | -
Acetyl-CoA:L-homoserine O-acetyltransferase | Acetyl-CoA + L-Homoserine → O-Acetyl-L-homoserine + CoA | cytosol | 2.3.1.31 | cgh:CGC50_10620 | -
L-Serine hydro-lyase (deaminating) | L-Serine ⇌ Dehydroalanine + H2O | cytosol | 4.3.1.17 | cgh:CGC50_01895 | -
Beta-cystathionase | H2O + (2R)-2-azaniumyl-4-{[(2R)-2-azaniumyl-2-carboxylatoethyl]sulfanyl}butanoate → NH3 + Pyruvate + Homocysteine | cytosol | 4.4.1.8 | cgh:CGC50_12555 or chg:AXF12_04455 | -

Genes: cgh:CGC50_04930, pfla:Pflav_073950, cgh:CGC50_00155, mbh:MMB_0688, ank:AnaeK_3948, cgh:CGC50_12450, azi:AzCIB_0130, cgh:CGC50_09070, daa:AKL17_2636, mbas:ALGA_4344, cgh:CGC50_04925, thef:E1B22_09150, cgh:CGC50_02545, cgh:CGC50_10690, cgh:CGC50_10620, cgh:CGC50_01895, cgh:CGC50_03780, mdv:C5Q96_00430, cgh:CGC50_04625, cgh:CGC50_08265, cgh:CGC50_04680, cgh:CGC50_09820, cgh:CGC50_12555, chg:AXF12_04455, cgh:CGC50_13140